A KEGG organism pathway
Organism: Neisseria meningitidis WUE 2594 (serogroup A) (Prokaryotes > Bacteria > Betaproteobacteria > Neisseria)
Projected from a reference pathway through KEGG orthologs, so not all of it need apply to this organism.

[Reactions]
  Phenylpyruvate <=> L-Phenylalanine. L-Phenylalanine + 2-Oxoglutarate <=> Phenylpyruvate + L-Glutamate (R00694, EC 2.6.1.1, 2.6.1.57, 2.6.1.9). Catalysed by aspartate aminotransferase: aspC (NMAA_0383); histidinol-phosphate aminotransferase: hisC (NMAA_1263); aromatic-amino-acid transaminase: tyrB (NMAA_1395).
  D-Phenylalanine => Phenylpyruvate. D-Phenylalanine + H2O + Quinone <=> Phenylpyruvate + Ammonia + Hydroquinone (R01374, EC 1.4.5.1). Catalysed by D-amino-acid dehydrogenase: dadA (NMAA_1803).

The pathway described above: Phenylalanine metabolism - Neisseria meningitidis WUE 2594 (serogroup A)
KEGG pathway nmw00360
Class: Metabolism > Amino acid metabolism
